Pathway: Biosynthesis of secondary metabolites - Camellia sinensis (tea plant) (part 6 of 6)
KEGG pathway csin01110
Organism: Camellia sinensis (tea plant) (Eukaryotes > Plants > Eudicots > Tea family)
Genes are placed on KEGG's reference pathway by orthology. The organism may not use every step.

Further reactions
* IMP <=> 1-(5'-Phosphoribosyl)-5-formamido-4-imidazolecarboxamide. IMP + H2O <=> 1-(5'-Phosphoribosyl)-5-formamido-4-imidazolecarboxamide (R01127, EC 3.5.4.10). Catalysed by phosphoribosylaminoimidazolecarboxamide formyltransferase / IMP cyclohydrolase: 114259639.
* IMP <=> Xanthosine 5'-phosphate. IMP + NAD+ + H2O <=> Xanthosine 5'-phosphate + NADH + H+ (R01130, EC 1.1.1.205). Catalysed by IMP dehydrogenase: 114278007.
* Xanthosine 5'-phosphate <=> Xanthine. Xanthosine 5'-phosphate + Diphosphate <=> Xanthine + 5-Phospho-alpha-D-ribose 1-diphosphate (R02142, EC 2.4.2.8). Catalysed by hypoxanthine phosphoribosyltransferase: 114271152.
* Xanthosine 5'-phosphate <=> Xanthosine. Xanthosine 5'-phosphate + H2O <=> Xanthosine + Orthophosphate (R02719, EC 3.1.3.5). Catalysed by 5'/3'-nucleotidase: 114262119, 114316169, 114317088.
* 7-Methylxanthine <=> Theobromine. S-Adenosyl-L-methionine + 7-Methylxanthine <=> S-Adenosyl-L-homocysteine + Theobromine (R07919, EC 2.1.1.160). Catalysed by caffeine synthase: 114264949, 114264969, 114265004, 114268745, 114283405, 114285352, 114310161.
* Theobromine <=> Caffeine. S-Adenosyl-L-methionine + Theobromine <=> S-Adenosyl-L-homocysteine + Caffeine (R07920, EC 2.1.1.160). Catalysed by caffeine synthase: 114264949, 114264969, 114265004, 114268745, 114283405, 114285352, 114310161.
* L-Asparagine <=> L-Aspartate. L-Asparagine + H2O <=> L-Aspartate + Ammonia (R00485, EC 3.5.1.1). Catalysed by L-asparaginase / beta-aspartyl-peptidase: 114281779, 114281780, ASPGA1 (114296705), 114317971.
* Sulfate <=> Adenylyl sulfate. ATP + Sulfate <=> Diphosphate + Adenylyl sulfate (R00529, EC 2.7.7.4). Catalysed by 3'-phosphoadenosine 5'-phosphosulfate synthase: 114302296, 114306255, 114316471.
* L-Asparagine <=> L-Aspartate. ATP + L-Aspartate + L-Glutamine + H2O <=> AMP + Diphosphate + L-Asparagine + L-Glutamate (R00578, EC 6.3.5.4). Catalysed by asparagine synthase (glutamine-hydrolysing): 114277699, 114318021, 114320620.
* N-Acetylornithine <=> L-Ornithine. N-Acetylornithine + H2O <=> Acetate + L-Ornithine (R00669, EC 3.5.1.14, 3.5.1.16). Catalysed by acetylornithine deacetylase: 114277735; aminoacylase: AQI (114267349), 114278969.
* (S)-Lactate <=> Pyruvate. (S)-Lactate + NAD+ <=> Pyruvate + NADH + H+ (R00703, EC 1.1.1.27). Catalysed by L-lactate dehydrogenase: 114273524, 114293287.
* Ethanol <=> Acetaldehyde. Ethanol + NADP+ <=> Acetaldehyde + NADPH + H+ (R00746, EC 1.1.1.2). Catalysed by alcohol dehydrogenase (NADP+): 114273538, 114285431, 114297399, 114297415.
* Ethanol <=> Acetaldehyde. Ethanol + NAD+ <=> Acetaldehyde + NADH + H+ (R00754, EC 1.1.1.1). Catalysed by alcohol dehydrogenase: 114258551, 114262092; S-(hydroxymethyl)glutathione dehydrogenase / alcohol dehydrogenase: 114283874, 114284466, 114284467, 114291207, HOT5 (114314170), 114315238, 114321934, 114323353; alcohol dehydrogenase class-P: 114262092, 114265460, 114265462, 114272547, 114289115, 114294197, 114295536, 114303266.
* 5-Phosphoribosylamine <=> 5-Phospho-alpha-D-ribose 1-diphosphate. 5-Phosphoribosylamine + Diphosphate + L-Glutamate <=> L-Glutamine + 5-Phospho-alpha-D-ribose 1-diphosphate + H2O (R01072, EC 2.4.2.14). Catalysed by amidophosphoribosyltransferase: 114267314, 114278562, 114307059, 114311718.
* L-Leucine <=> 4-Methyl-2-oxopentanoate. L-Leucine + 2-Oxoglutarate <=> 4-Methyl-2-oxopentanoate + L-Glutamate (R01090, EC 2.6.1.42). Catalysed by branched-chain amino acid aminotransferase: 114261622, 114281259, 114298592, 114307861.
* Butanoyl-CoA <=> Crotonoyl-CoA. Butanoyl-CoA + FAD <=> FADH2 + Crotonoyl-CoA (R01175, EC 1.3.3.6, 1.3.8.7). Catalysed by acyl-CoA oxidase: 114262883, 114266146, ACX2, 114278164, 114278166, 114279706, 114300798, 114318520; acyl-CoA dehydrogenase: IBR3 (114298881).
* L-Asparagine <=> 3-Cyano-L-alanine. L-Asparagine <=> 3-Cyano-L-alanine + H2O (R01267, EC 3.5.5.4, 4.2.1.65). Catalysed by beta-cyano-L-alanine hydratase/nitrilase: 114287616.
* Phenyllactate <=> Phenylpyruvate. Phenyllactate + NAD+ <=> Phenylpyruvate + NADH + H+ (R01370, EC 1.1.1.237). Catalysed by hydroxyphenylpyruvate reductase: 114279513, 114323921.
* Phenyllactate <=> Phenylpyruvate. Phenyllactate + NADP+ <=> Phenylpyruvate + NADPH + H+ (R01371, EC 1.1.1.237). Catalysed by hydroxyphenylpyruvate reductase: 114279513, 114323921.
* alpha-D-Glucose <=> beta-D-Glucose (R01602, EC 5.1.3.3). Catalysed by aldose 1-epimerase: 114263507, 114295513, 114296374, 114296398.
* beta-D-Glucose <=> beta-D-Glucose 6-phosphate. ATP + beta-D-Glucose <=> ADP + beta-D-Glucose 6-phosphate (R01600, EC 2.7.1.1). Catalysed by hexokinase: 114267786, HKL3, 114293190, 114306807, HXK3.
* alpha-D-Glucose <=> alpha-D-Glucose 6-phosphate. ATP + alpha-D-Glucose <=> ADP + alpha-D-Glucose 6-phosphate (R01786, EC 2.7.1.1). Catalysed by hexokinase: 114267786, HKL3, 114293190, 114306807, HXK3.
* (S)-3-Hydroxybutanoyl-CoA <=> Acetoacetyl-CoA. (S)-3-Hydroxybutanoyl-CoA + NAD+ <=> Acetoacetyl-CoA + NADH + H+ (R01975, EC 1.1.1.35). Catalysed by enoyl-CoA hydratase/3-hydroxyacyl-CoA dehydrogenase: AIM1, 114292590, MFP2.
* 2-Hexaprenyl-3-methyl-5-hydroxy-6-methoxy-1,4-benzoquinone <=> Ubiquinone-6. 2-Hexaprenyl-3-methyl-5-hydroxy-6-methoxy-1,4-benzoquinone + S-Adenosyl-L-methionine <=> Ubiquinone-6 + S-Adenosyl-L-homocysteine (R02175, EC 2.1.1.64). Catalysed by polyprenyldihydroxybenzoate methyltransferase / 3-demethylubiquinol 3-O-methyltransferase: COQ3.
* N-Acetylornithine <=> N-Acetyl-L-glutamate 5-semialdehyde. N-Acetylornithine + 2-Oxoglutarate <=> N-Acetyl-L-glutamate 5-semialdehyde + L-Glutamate (R02283, EC 2.6.1.11). Catalysed by acetylornithine aminotransferase: 114270405, 114321456.
* Cinnamaldehyde <=> Cinnamoyl-CoA. Cinnamaldehyde + CoA + NADP+ <=> Cinnamoyl-CoA + NADPH + H+ (R02506, EC 1.2.1.44). Catalysed by cinnamoyl-CoA reductase: 114260433, 114261673, CCR1, 114284668, 114296174.
* (+)-Neomenthol <=> (-)-Menthone. (+)-Neomenthol + NADP+ <=> (-)-Menthone + NADPH + H+ (R02548, EC 1.1.1.208). Catalysed by (+)-neomenthol dehydrogenase: 114256052, 114259383, 114260370, 114261720, 114271518, 114280022, 114283909, 114283934, 114284146, 114284156, 114289137, 114298051, 114298055, 114298060, 114307240, 114315885, 114319962, 114319976, 114323172.
* Prunasin <=> Mandelonitrile. Prunasin + H2O <=> Mandelonitrile + D-Glucose (R02558, EC 3.2.1.21). Catalysed by beta-glucosidase: 114256477, 114259497, 114259558, 114262995, 114270475, BGLU41, 114282122, 114283534, 114284111, 114286568, 114287892, BGLU42, 114299631, 114300816, 114308775, 114311453, 114315628, 114317021; beta-glucosidase: 114257730, 114257731, 114265680, 114271165, 114271195, 114302309, 114302314, 114313136, 114323785; beta-glucosidase: 114274730, 114280396, 114280397, 114280398, 114285157, 114309568, 114321364.
* Long-chain acyl-CoA <=> Long-chain fatty acid. Long-chain acyl-CoA + H2O <=> Long-chain fatty acid + CoA (R09450, EC 3.1.2.2). Catalysed by acyl-coenzyme A thioesterase 1/2/4: 114294903.
* Long-chain acyl-CoA <=> Wax ester (R09474, EC 2.3.1.20). Catalysed by diacylglycerol/phytol O-acyltransferase: PES1, 114311655.
* Long-chain acyl-CoA <=> Long-chain alcohol. Long-chain acyl-CoA + 2 NADPH + 2 H+ <=> Long-chain alcohol + 2 NADP+ + CoA (R10104, EC 1.2.1.84). Catalysed by alcohol-forming fatty acyl-CoA reductase: 114273462, 114291198, 114305674, MS2 (114306359), 114314967, 114321505.
* Long-chain alcohol <=> Wax ester. Long-chain acyl-CoA + Long-chain alcohol <=> CoA + Wax ester (R13459, EC 2.3.1.75). Catalysed by long-chain-alcohol O-fatty-acyltransferase: 114284009, 114306253.
* Tropine <=> Tropinone. Tropine + NADP+ <=> Tropinone + NADPH + H+ (R02832, EC 1.1.1.206). Catalysed by tropinone reductase I: 114262832, 114266524, 114282342, 114291875, 114305706, 114305720, 114307147, 114308013, 114318700.
* Prunasin <=> Amygdalin. Prunasin + D-Glucose <=> Amygdalin + H2O (R02985, EC 3.2.1.21). Catalysed by beta-glucosidase: 114256477, 114259497, 114259558, 114262995, 114270475, BGLU41, 114282122, 114283534, 114284111, 114286568, 114287892, BGLU42, 114299631, 114300816, 114308775, 114311453, 114315628, 114317021; beta-glucosidase: 114257730, 114257731, 114265680, 114271165, 114271195, 114302309, 114302314, 114313136, 114323785; beta-glucosidase: 114274730, 114280396, 114280397, 114280398, 114285157, 114309568, 114321364.
* (S)-3-Hydroxybutanoyl-CoA <=> Crotonoyl-CoA. (S)-3-Hydroxybutanoyl-CoA <=> Crotonoyl-CoA + H2O (R03026, EC 4.2.1.17). Catalysed by enoyl-CoA hydratase: 114260254, ECHIA (114264469); enoyl-CoA hydratase/3-hydroxyacyl-CoA dehydrogenase: AIM1, 114292590, MFP2.
* (S)-2-Methylbutanoyl-CoA <=> 2-Methylbut-2-enoyl-CoA. (S)-2-Methylbutanoyl-CoA + Acceptor <=> 2-Methylbut-2-enoyl-CoA + Reduced acceptor (R03172, EC 1.3.8.7). Catalysed by acyl-CoA dehydrogenase: IBR3.
* Links (S)-2-Methylbutanoyl-CoA and CoA. (S)-2-Methylbutanoyl-CoA + Enzyme N6-(dihydrolipoyl)lysine <=> CoA + [Dihydrolipoyllysine-residue (2-methylpropanoyl)transferase] S-(2-methylbutanoyl)dihydrolipoyllysine (R03174, EC 2.3.1.168). Catalysed by 2-oxoisovalerate dehydrogenase E2 component (dihydrolipoyl transacylase): BCE2 (114292809).
* (R)-3-(4-Hydroxyphenyl)lactate <=> 3-(4-Hydroxyphenyl)pyruvate. (R)-3-(4-Hydroxyphenyl)lactate + NAD+ <=> 3-(4-Hydroxyphenyl)pyruvate + NADH + H+ (R03337, EC 1.1.1.237). Catalysed by hydroxyphenylpyruvate reductase: 114279513, 114323921.
* (R)-3-(4-Hydroxyphenyl)lactate <=> 3-(4-Hydroxyphenyl)pyruvate. (R)-3-(4-Hydroxyphenyl)lactate + NADP+ <=> 3-(4-Hydroxyphenyl)pyruvate + NADPH + H+ (R03339, EC 1.1.1.237). Catalysed by hydroxyphenylpyruvate reductase: 114279513, 114323921.
* Lathosterol <=> 5alpha-Cholest-8-en-3beta-ol (R03353, EC 5.3.3.5). Catalysed by cholestenol Delta-isomerase: 114300193, 114303880, HYD1.
* (3Z)-Phytochromobilin <=> Biliverdin. (3Z)-Phytochromobilin + 2 Oxidized ferredoxin <=> Biliverdin + 2 Reduced ferredoxin (R03678, EC 1.3.7.4). Catalysed by phytochromobilin:ferredoxin oxidoreductase: 114263854.
* 5-Phosphoribosylamine <=> 5'-Phosphoribosylglycinamide. ATP + 5-Phosphoribosylamine + Glycine <=> ADP + Orthophosphate + 5'-Phosphoribosylglycinamide (R04144, EC 6.3.4.13). Catalysed by phosphoribosylamine---glycine ligase: PUR2 (114302949), 114307815.
* 5'-Phosphoribosylglycinamide <=> 5'-Phosphoribosyl-N-formylglycinamide. 10-Formyltetrahydrofolate + 5'-Phosphoribosylglycinamide <=> Tetrahydrofolate + 5'-Phosphoribosyl-N-formylglycinamide (R04325, EC 2.1.2.2). Catalysed by phosphoribosylglycinamide formyltransferase: 114286016.
* 5'-Phosphoribosyl-N-formylglycinamide <=> 2-(Formamido)-N1-(5'-phosphoribosyl)acetamidine. ATP + 5'-Phosphoribosyl-N-formylglycinamide + L-Glutamine + H2O <=> ADP + Orthophosphate + 2-(Formamido)-N1-(5'-phosphoribosyl)acetamidine + L-Glutamate (R04463, EC 6.3.5.3). Catalysed by phosphoribosylformylglycinamidine synthase: 114287012, 114304702.
* 2-(Formamido)-N1-(5'-phosphoribosyl)acetamidine <=> Aminoimidazole ribotide. ATP + 2-(Formamido)-N1-(5'-phosphoribosyl)acetamidine <=> ADP + Orthophosphate + Aminoimidazole ribotide (R04208, EC 6.3.3.1). Catalysed by phosphoribosylformylglycinamidine cyclo-ligase: PUR5 (114279846).
* 1-(5-Phospho-D-ribosyl)-5-amino-4-imidazolecarboxylate <=> Aminoimidazole ribotide. 1-(5-Phospho-D-ribosyl)-5-amino-4-imidazolecarboxylate <=> Aminoimidazole ribotide + CO2 (R04209, EC 4.1.1.21). Catalysed by phosphoribosylaminoimidazole carboxylase: 114266917.
* 1-(5-Phospho-D-ribosyl)-5-amino-4-imidazolecarboxylate <=> 1-(5'-Phosphoribosyl)-5-amino-4-(N-succinocarboxamide)-imidazole. ATP + 1-(5-Phospho-D-ribosyl)-5-amino-4-imidazolecarboxylate + L-Aspartate <=> ADP + Orthophosphate + 1-(5'-Phosphoribosyl)-5-amino-4-(N-succinocarboxamide)-imidazole (R04591, EC 6.3.2.6). Catalysed by phosphoribosylaminoimidazole-succinocarboxamide synthase: 114274302, PUR7 (114280231).
* 1-(5'-Phosphoribosyl)-5-amino-4-(N-succinocarboxamide)-imidazole <=> 1-(5'-Phosphoribosyl)-5-amino-4-imidazolecarboxamide. 1-(5'-Phosphoribosyl)-5-amino-4-(N-succinocarboxamide)-imidazole <=> Fumarate + 1-(5'-Phosphoribosyl)-5-amino-4-imidazolecarboxamide (R04559, EC 4.3.2.2). Catalysed by adenylosuccinate lyase: 114262762, 114263572, 114274913, 114291307, 114294153.
* 1-(5'-Phosphoribosyl)-5-amino-4-imidazolecarboxamide <=> 1-(5'-Phosphoribosyl)-5-formamido-4-imidazolecarboxamide. 10-Formyltetrahydrofolate + 1-(5'-Phosphoribosyl)-5-amino-4-imidazolecarboxamide <=> Tetrahydrofolate + 1-(5'-Phosphoribosyl)-5-formamido-4-imidazolecarboxamide (R04560, EC 2.1.2.3). Catalysed by phosphoribosylaminoimidazolecarboxamide formyltransferase / IMP cyclohydrolase: 114259639.
* (2S,3S)-3-Hydroxy-2-methylbutanoyl-CoA <=> 2-Methylbut-2-enoyl-CoA. (2S,3S)-3-Hydroxy-2-methylbutanoyl-CoA <=> 2-Methylbut-2-enoyl-CoA + H2O (R04204, EC 4.2.1.17). Catalysed by enoyl-CoA hydratase: 114260254, ECHIA.
* (-)-Jasmonic acid <=> Methyl jasmonate. S-Adenosyl-L-methionine + (-)-Jasmonic acid <=> S-Adenosyl-L-homocysteine + Methyl jasmonate (R05759, EC 2.1.1.141). Catalysed by jasmonate O-methyltransferase: JMT (114288630).
* Divinyl chlorophyllide a <=> Chlorophyllide. Divinyl chlorophyllide a + NADPH + H+ <=> Chlorophyllide + NADP+ (R06272, EC 1.3.1.75). Catalysed by divinyl chlorophyllide a 8-vinyl-reductase: 114306084, 114312326.
* Chlorophyllide <=> Protochlorophyllide. Chlorophyllide + NADP+ <=> Protochlorophyllide + NADPH + H+ (R03845, EC 1.3.1.33). Catalysed by protochlorophyllide reductase: 114260099, 114274045, 114285166.
* Protochlorophyllide <=> Divinylprotochlorophyllide. Divinylprotochlorophyllide + NADPH + H+ <=> Protochlorophyllide + NADP+ (R06896, EC 1.3.1.75). Catalysed by divinyl chlorophyllide a 8-vinyl-reductase: 114306084, 114312326.
* Chlorophyllide <=> Chlorophyll a. Chlorophyll a + H2O <=> Chlorophyllide + Phytol (R05618, EC 3.1.1.14). Catalysed by chlorophyllase: 114293959, 114293960, 114298031, 114298882, 114309888, CLH2 (114315681).
* Chlorophyll a <=> Pheophytin a. Chlorophyll a + 2 H+ <=> Pheophytin a + Magnesium cation (R08584, EC 4.99.1.10). Catalysed by magnesium dechelatase: 114262638, 114274922, 114288037, 114288212, 114303382, 114303859.
* Chlorophyllide <=> Chlorophyll a. Chlorophyllide + Phytyl diphosphate <=> Chlorophyll a + Diphosphate (R06284, EC 2.5.1.62). Catalysed by chlorophyll/bacteriochlorophyll a synthase: G4 (114318527).
* Chlorophyllide <=> 7(1)-Hydroxychlorophyllide a. Chlorophyllide + Oxygen + NADPH + H+ <=> 7(1)-Hydroxychlorophyllide a + H2O + NADP+ (R08203, EC 1.14.13.122). Catalysed by chlorophyllide a oxygenase: CH1 (114293042).
* 7(1)-Hydroxychlorophyllide a <=> Chlorophyllide b. 7(1)-Hydroxychlorophyllide a + Oxygen + NADPH + H+ <=> Chlorophyllide b + 2 H2O + NADP+ (R08204, EC 1.14.13.122). Catalysed by chlorophyllide a oxygenase: CH1.
* Chlorophyllide b <=> Chlorophyll b. Chlorophyllide b + Phytyl diphosphate <=> Chlorophyll b + Diphosphate (R09067, EC 2.5.1.62). Catalysed by chlorophyll/bacteriochlorophyll a synthase: G4.
* Chlorophyll b <=> 7(1)-Hydroxychlorophyll a. 7(1)-Hydroxychlorophyll a + NAD+ <=> Chlorophyll b + NADH + H+ (R09069, EC 1.1.1.294). Catalysed by chlorophyll(ide) b reductase: 114260333, NYC1 (114271278), 114320958.
* 7(1)-Hydroxychlorophyll a <=> Chlorophyll a. 7(1)-Hydroxychlorophyll a + 2 Reduced ferredoxin + 2 H+ <=> Chlorophyll a + 2 Oxidized ferredoxin + H2O (R09071, EC 1.17.7.2). Catalysed by 7-hydroxymethyl chlorophyll a reductase: HCAR (114258591).
* Chlorophyll b <=> 7(1)-Hydroxychlorophyll a. 7(1)-Hydroxychlorophyll a + NADP+ <=> Chlorophyll b + NADPH + H+ (R09070, EC 1.1.1.294). Catalysed by chlorophyll(ide) b reductase: 114260333, NYC1, 114320958.
* Chlorophyllide b <=> Chlorophyll b. Chlorophyll b + H2O <=> Chlorophyllide b + Phytol (R09068, EC 3.1.1.14). Catalysed by chlorophyllase: 114293959, 114293960, 114298031, 114298882, 114309888, CLH2.
* 7(1)-Hydroxychlorophyllide a <=> Chlorophyllide b. 7(1)-Hydroxychlorophyllide a + NAD+ <=> Chlorophyllide b + NADH + H+ (R08914, EC 1.1.1.294). Catalysed by chlorophyll(ide) b reductase: 114260333, NYC1, 114320958.
* 7(1)-Hydroxychlorophyllide a <=> Chlorophyllide b. 7(1)-Hydroxychlorophyllide a + NADP+ <=> Chlorophyllide b + NADPH + H+ (R08915, EC 1.1.1.294). Catalysed by chlorophyll(ide) b reductase: 114260333, NYC1, 114320958.
* Chlorophyllide <=> Pheophorbide a. Chlorophyllide + 2 H+ <=> Pheophorbide a + Magnesium cation (R09033, EC 4.99.1.10). Catalysed by magnesium dechelatase: 114262638, 114274922, 114288037, 114288212, 114303382, 114303859.
* Pheophorbide a <=> Red chlorophyll catabolite. Pheophorbide a + 2 Reduced ferredoxin + 2 H+ + Oxygen <=> Red chlorophyll catabolite + 2 Oxidized ferredoxin (R08921, EC 1.14.15.17). Catalysed by pheophorbide a oxygenase: ACD1 (114267306).
* Bacteriochlorophyllide a <=> Geranylgeranyl bacteriochlorophyllide a. Geranylgeranyl diphosphate + Bacteriochlorophyllide a <=> Geranylgeranyl bacteriochlorophyllide a + Diphosphate (R11514, EC 2.5.1.133). Catalysed by chlorophyll/bacteriochlorophyll a synthase: G4.
* Divinyl chlorophyllide a <=> Divinylprotochlorophyllide. Divinyl chlorophyllide a + NADP+ <=> Divinylprotochlorophyllide + NADPH + H+ (R06286, EC 1.3.1.33). Catalysed by protochlorophyllide reductase: 114260099, 114274045, 114285166.
* (-)-Epiafzelechin <=> Pelargonidin. (-)-Epiafzelechin + 2 NADP+ <=> Pelargonidin + 2 NADPH + H+ (R06541, EC 1.3.1.77). Catalysed by anthocyanidin reductase: 114259095, 114297899.
* (-)-Epicatechin <=> Cyanidin. (-)-Epicatechin + 2 NADP+ <=> Cyanidin + 2 NADPH + H+ (R06542, EC 1.3.1.77). Catalysed by anthocyanidin reductase: 114259095, 114297899.
* Cyanidin <=> Leucocyanidin. Cyanidin + Succinate + CO2 + 2 H2O <=> Leucocyanidin + 2-Oxoglutarate + Oxygen + H+ (R05036, EC 1.14.20.4). Catalysed by anthocyanidin synthase: 114274940, 114288034.
* Leucocyanidin <=> Taxifolin. Leucocyanidin + NADP+ <=> Taxifolin + NADPH + H+ (R03636, EC 1.1.1.219). Catalysed by bifunctional dihydroflavonol 4-reductase/flavanone 4-reductase: DFR, 114299086, 114299087, 114306385.
* Leucocyanidin <=> Taxifolin. Leucocyanidin + 2-Oxoglutarate + Oxygen <=> Taxifolin + Succinate + CO2 + H2O (R05723, EC 1.14.20.4). Catalysed by anthocyanidin synthase: 114274940, 114288034.
* Leucocyanidin <=> (+)-Catechin. Leucocyanidin + NADPH + H+ <=> (+)-Catechin + NADP+ + H2O (R06532, EC 1.17.1.3). Catalysed by leucoanthocyanidin reductase: 114263727, 114266906, 114323746.
* Cyanidin <=> Cyanidin 3-O-glucoside. Cyanidin + UDP-glucose <=> Cyanidin 3-O-glucoside + UDP (R06535, EC 2.4.1.115). Catalysed by anthocyanidin 3-O-glucosyltransferase: 114285774, 114288492, 114310104, 114310133.
* (-)-Epigallocatechin <=> Delphinidin. (-)-Epigallocatechin + 2 NADP+ <=> Delphinidin + 2 NADPH + H+ (R06543, EC 1.3.1.77). Catalysed by anthocyanidin reductase: 114259095, 114297899.
* Delphinidin <=> Leucodelphinidin. Delphinidin + Succinate + CO2 + 2 H2O <=> Leucodelphinidin + 2-Oxoglutarate + Oxygen + H+ (R05037, EC 1.14.20.4). Catalysed by anthocyanidin synthase: 114274940, 114288034.
* Leucodelphinidin <=> Dihydromyricetin. Leucodelphinidin + NADP+ <=> Dihydromyricetin + NADPH + H+ (R05038, EC 1.1.1.219). Catalysed by bifunctional dihydroflavonol 4-reductase/flavanone 4-reductase: DFR, 114299086, 114299087, 114306385.
* Leucodelphinidin <=> (+)-Gallocatechin. Leucodelphinidin + NADPH + H+ <=> (+)-Gallocatechin + NADP+ + H2O (R06533, EC 1.17.1.3). Catalysed by leucoanthocyanidin reductase: 114263727, 114266906, 114323746.
* Delphinidin <=> Delphinidin 3-O-glucoside. Delphinidin + UDP-glucose <=> Delphinidin 3-O-glucoside + UDP (R06536, EC 2.4.1.115). Catalysed by anthocyanidin 3-O-glucosyltransferase: 114285774, 114288492, 114310104, 114310133.
* Lathosterol <=> 7-Dehydrocholesterol. Lathosterol + 2 Ferrocytochrome b5 + Oxygen + 2 H+ <=> 7-Dehydrocholesterol + 2 Ferricytochrome b5 + 2 H2O (R07215, EC 1.14.19.20). Catalysed by Delta7-sterol 5-desaturase: 114261391, 114319972.
* 1,7-Dimethylxanthine <=> 1,7-Dimethyluric acid. 1,7-Dimethylxanthine + Oxygen + H2O <=> 1,7-Dimethyluric acid + Hydrogen peroxide (R07977, EC 1.17.3.2). Catalysed by xanthine dehydrogenase/oxidase: 114256370.
* Primary fluorescent chlorophyll catabolite <=> Red chlorophyll catabolite. Primary fluorescent chlorophyll catabolite + 2 Oxidized ferredoxin <=> Red chlorophyll catabolite + 2 Reduced ferredoxin + 2 H+ (R09032, EC 1.3.7.12). Catalysed by red chlorophyll catabolite reductase: ACD2 (114260490).
* Long-chain aldehyde <=> Alkane. Long-chain aldehyde <=> Alkane + CO (R09466, EC 4.1.99.5). Catalysed by aldehyde decarbonylase: 114261760, 114261768, 114273419, CER3 (114276308), 114301969.
* (2E,6E)-Farnesol <=> trans,trans-Farnesyl phosphate. (2E,6E)-Farnesol + CTP <=> trans,trans-Farnesyl phosphate + CDP (R09849, EC 2.7.1.216). Catalysed by farnesol kinase: FOLK (114258091).
* (+)-Secoisolariciresinol <=> (-)-Lariciresinol. (+)-Secoisolariciresinol + NADP+ <=> (-)-Lariciresinol + NADPH + H+ (R10228, EC 1.23.1.4). Catalysed by pinoresinol/lariciresinol reductase: 114262347, 114281967, PRR1.
* (-)-Lariciresinol <=> (-)-Pinoresinol. (-)-Lariciresinol + NADP+ <=> (-)-Pinoresinol + NADPH + H+ (R10227, EC 1.23.1.3). Catalysed by pinoresinol/lariciresinol reductase: 114262347, 114281967, PRR1.
* (2E,6E)-Farnesol <=> 2-trans,6-trans-Farnesal. (2E,6E)-Farnesol + NAD+ <=> 2-trans,6-trans-Farnesal + NADH + H+ (R10412, EC 1.1.1.354). Catalysed by NAD+-dependent farnesol dehydrogenase: 114287572, 114292023.
* Very-long-chain (3R)-3-hydroxyacyl-CoA <=> Very-long-chain 3-oxoacyl-CoA. Very-long-chain (3R)-3-hydroxyacyl-CoA + NADP+ <=> Very-long-chain 3-oxoacyl-CoA + NADPH + H+ (R10826, EC 1.1.1.330). Catalysed by 17beta-estradiol 17-dehydrogenase / very-long-chain 3-oxoacyl-CoA reductase: 114274543, 114280705, 114298494, 114314729, 114314741, KCR1 (114316241), 114318263, 114320051, 114323408.
* Very-long-chain (3R)-3-hydroxyacyl-CoA <=> Very-long-chain trans-2,3-dehydroacyl-CoA. Very-long-chain (3R)-3-hydroxyacyl-CoA <=> Very-long-chain trans-2,3-dehydroacyl-CoA + H2O (R10827, EC 4.2.1.134). Catalysed by very-long-chain (3R)-3-hydroxyacyl-CoA dehydratase: PAS2 (114267780), 114278065.
* Very-long-chain trans-2,3-dehydroacyl-CoA <=> Very-long-chain acyl-CoA. Very-long-chain acyl-CoA + NADP+ <=> Very-long-chain trans-2,3-dehydroacyl-CoA + NADPH + H+ (R10828, EC 1.3.1.93). Catalysed by very-long-chain enoyl-CoA reductase: CER10 (114318803).
* Bacteriochlorophyll a <=> Geranylgeranyl bacteriochlorophyllide a. Bacteriochlorophyll a + 3 NADP+ <=> Geranylgeranyl bacteriochlorophyllide a + 3 NADPH + 3 H+ (R11226, EC 1.3.1.111). Catalysed by geranylgeranyl diphosphate/geranylgeranyl-bacteriochlorophyllide a reductase: 114315105.
* Dihydro-4-coumaroyl-CoA <=> Phloretin. Dihydro-4-coumaroyl-CoA + 3 Malonyl-CoA <=> Phloretin + 4 CoA + 3 CO2 (R12117, EC 2.3.1.74). Catalysed by chalcone synthase: 114265609, 114270235, 114270236, 114270238, 114282078, 114293526, 114322151, 114323032.
* Phloretin <=> Phlorizin. UDP-glucose + Phloretin <=> UDP + Phlorizin (R12088, EC 2.4.1.357). Catalysed by phlorizin synthase: 114284897, 114323023.
* 9-Hydroxy-12-oxo-10(E),15(Z)-octadecadienoic acid <=> 9-Hydroxy-12-oxo-15(Z)-octadecenoic acid. 9-Hydroxy-12-oxo-10(E),15(Z)-octadecadienoic acid + NADPH + H+ <=> 9-Hydroxy-12-oxo-15(Z)-octadecenoic acid + NADP+ (R12141, EC 1.3.1.-). Catalysed by chloroplastic oxoene reductase: 114263186, 114263187, 114265985, 114268329, 114272884.
* Links (11R)-Carlactonoic acid and (11R)-Methyl carlactonoate. (11R)-Carlactonoic acid + S-Adenosyl-L-methionine <=> (11R)-Methyl carlactonoate + S-Adenosyl-L-homocysteine (R13561, EC 2.1.1.-). Catalysed by carlactonoate methyltransferase: 114314931.
* UDP-glucose <=> D-Glucose 1-phosphate. UDP-glucose + H2O <=> UMP + D-Glucose 1-phosphate (R00287, EC 3.6.1.9). Catalysed by ectonucleotide pyrophosphatase/phosphodiesterase family member 1/3: 114289480, 114290471.
* UDP-glucose <=> D-Glucose 1-phosphate. UTP + D-Glucose 1-phosphate <=> Diphosphate + UDP-glucose (R00289, EC 2.7.7.64, 2.7.7.9). Catalysed by UTP--glucose-1-phosphate uridylyltransferase: 114294896, 114310517, 114323250; UDP-sugar pyrophosphorylase: USP (114267052).
* UDP-glucose <=> Amylose. UDP-glucose + Amylose <=> UDP + Amylose (R00292, EC 2.4.1.242). Catalysed by granule-bound starch synthase: 114267281, 114283590, 114296699, 114305822, 114306952.
* D-Fructose <=> D-Fructose 6-phosphate. ATP + D-Fructose <=> ADP + D-Fructose 6-phosphate (R00760, EC 2.7.1.1, 2.7.1.4). Catalysed by hexokinase: 114267786, HKL3, 114293190, 114306807, HXK3; fructokinase: 114258480, 114268653, 114271584, 114277756, 114284372, 114286711, 114319970, 114321252.
* UDP-glucose <=> Sucrose 6'-phosphate. UDP-glucose + D-Fructose 6-phosphate <=> UDP + Sucrose 6'-phosphate (R00766, EC 2.4.1.14). Catalysed by sucrose-phosphate synthase: 114289014, ATSPS4F (114291008), SPS1F (114322208).
* Sucrose 6'-phosphate <=> Sucrose. Sucrose 6'-phosphate + H2O <=> Sucrose + Orthophosphate (R00805, EC 3.1.3.24). Catalysed by sucrose-6-phosphatase: 114260045.
* Sucrose <=> D-Fructose. Sucrose + H2O <=> D-Fructose + D-Glucose (R00801, EC 3.2.1.20, 3.2.1.26). Catalysed by alpha-glucosidase: 114257421, 114272157; beta-fructofuranosidase: 114255941, 114261425, 114261426, 114261427, 114261428, 114276233, 114281878, 114290440, 114300347, 114303345, 114304264, 114308954, 114318847, 114324104.
* Sucrose <=> UDP-glucose. UDP-glucose + D-Fructose <=> UDP + Sucrose (R00806, EC 2.4.1.13). Catalysed by sucrose synthase: SUS4 (114260358), 114260409, 114271846, 114272476, 114289742, 114294846.
* UDP-glucose <=> alpha,alpha'-Trehalose 6-phosphate. UDP-glucose + alpha-D-Glucose 6-phosphate <=> UDP + alpha,alpha'-Trehalose 6-phosphate (R02737, EC 2.4.1.15). Catalysed by trehalose 6-phosphate synthase/phosphatase: 114274120, 114274462, 114275011, 114280617, 114281529, 114292999, 114302367, 114305917, ATTPS6 (114306216), TPS1 (114317820), 114319424, 114320279.
* alpha,alpha'-Trehalose 6-phosphate <=> alpha,alpha-Trehalose. alpha,alpha'-Trehalose 6-phosphate + H2O <=> alpha,alpha-Trehalose + Orthophosphate (R02778, EC 3.1.3.12). Catalysed by trehalose 6-phosphate phosphatase: 114268370, 114279361, 114282434, 114287277, 114289382, 114289395, 114295650, 114296953, 114303354, 114308856, 114315466, 114317739; trehalose 6-phosphate synthase/phosphatase: 114274120, 114274462, 114275011, 114280617, 114281529, 114292999, 114302367, 114305917, ATTPS6, TPS1, 114319424, 114320279.
* Links UDP-glucose and UDP-6-sulfoquinovose. UDP-glucose + Sulfite <=> UDP-6-sulfoquinovose + H2O (R05775, EC 3.13.1.1). Catalysed by UDP-sulfoquinovose synthase: SQD1 (114300286).
* (S)-3-Methyl-2-oxopentanoic acid + Enzyme N6-(lipoyl)lysine <=> [Dihydrolipoyllysine-residue (2-methylpropanoyl)transferase] S-(2-methylbutanoyl)dihydrolipoyllysine + CO2 (R04225, EC 1.2.4.4). Catalysed by 2-oxoisovalerate dehydrogenase E1 component subunit alpha: 114285554, 114285556; 2-oxoisovalerate dehydrogenase E1 component subunit beta: 114259854.
* Prephytoene diphosphate <=> all-trans-Phytoene + Diphosphate (R07270, EC 2.5.1.32). Catalysed by 15-cis-phytoene synthase: 114259171, 114294849, 114309580.
* Episterol + 2 Ferrocytochrome b5 + Oxygen + 2 H+ <=> 5,7,24(28)-Ergostatrienol + 2 Ferricytochrome b5 + 2 H2O (R07505). Catalysed by Delta7-sterol 5-desaturase: 114261391, 114319972.
* Enzyme N6-(dihydrolipoyl)lysine + NAD+ <=> Enzyme N6-(lipoyl)lysine + NADH + H+ (R07618, EC 1.8.1.4). Catalysed by dihydrolipoyl dehydrogenase: 114258636, 114277661, 114291759.

Other genes on the map
* 114268500: LOW QUALITY PROTEIN: pyruvate, phosphate dikinase, chloroplastic-like [K01006; EC 2.7.9.1]
* 114292731: pyruvate, phosphate dikinase, chloroplastic-like isoform X1 [K01006; EC 2.7.9.1]
* 114261387: pyruvate decarboxylase 1 [K01568; EC 4.1.1.1]
* 114262939: pyruvate decarboxylase 2-like isoform X1 [K01568; EC 4.1.1.1]
* 114270131: pyruvate decarboxylase 1-like [K01568; EC 4.1.1.1]
* 114284229: pyruvate decarboxylase 1 [K01568; EC 4.1.1.1]
* 114256952: N-carbamoylputrescine amidase-like isoform X1 [K12251; EC 3.5.1.53]
* NLP1 (114261214): N-carbamoylputrescine amidase [K12251; EC 3.5.1.53]
* 114277770: N-carbamoylputrescine amidase-like isoform X1 [K12251; EC 3.5.1.53]
* 114276091: cytochrome P450 734A1-like [K15639; EC 1.14.-.-]
* 114296604: cytochrome P450 734A1-like [K15639; EC 1.14.-.-]
* 114309185: cytochrome P450 734A1-like [K15639; EC 1.14.-.-]
* 114257645: cytochrome P450 711A1-like isoform X1 [K20771; EC 1.14.-.-]
* 114314384: cytochrome P450 711A1-like isoform X1 [K20771; EC 1.14.-.-]
* 114282624: gamma-glutamyl peptidase 5-like [K22314; EC 3.4.19.16]
* 114288256: gamma-glutamyl peptidase 5-like [K22314; EC 3.4.19.16]
* 114296361: gamma-glutamyl peptidase 3-like isoform X1 [K22314; EC 3.4.19.16]

Modules complete in this genome
* Lysine biosynthesis, DAP aminotransferase pathway, aspartate => lysine (M00527)
* Tocopherol/tocotorienol biosynthesis, homogentisate + phytyl/geranylgeranyl-PP => tocopherol/tocotorienol (M00112)
* Jasmonic acid biosynthesis (M00113)
* Valine/isoleucine biosynthesis, pyruvate => valine / 2-oxobutanoate => isoleucine (M00019)
* Cysteine biosynthesis, serine => cysteine (M00021)
* Shikimate pathway, phosphoenolpyruvate + erythrose-4P => chorismate (M00022)
* Tryptophan biosynthesis, chorismate => tryptophan (M00023)
* Riboflavin biosynthesis, plants and bacteria, GTP => riboflavin/FMN/FAD (M00125)
* Ethylene biosynthesis, methionine => ethylene (M00368)
* C10-C20 isoprenoid biosynthesis, bacteria (M00364)
* C10-C20 isoprenoid biosynthesis, plants (M00366)
* Histidine biosynthesis, PRPP => histidine (M00026)
* Tyrosine biosynthesis, chorismate => arogenate => tyrosine (M00040)
* Flavanone biosynthesis, phenylalanine => naringenin (M00137)
* Flavonoid biosynthesis, naringenin => pelargonidin (M00138)
* Monolignol biosynthesis, phenylalanine/tyrosine => monolignol (M00039)
* Castasterone biosynthesis, plants, campesterol => castasterone (M00371)
* Glyoxylate cycle (M00012)
* Abscisic acid biosynthesis, plants, 9'-cis-neoxanthin/9-cis-violaxanthin => abscisic acid (M00372)
* Ascorbate biosynthesis, plants, fructose-6P => ascorbate (M00114)
* Threonine biosynthesis, aspartate => homoserine => threonine (M00018)
* Heme biosynthesis, plants and bacteria, glutamate => heme (M00121)
* C5 isoprenoid biosynthesis, mevalonate pathway (M00095)
* C5 isoprenoid biosynthesis, non-mevalonate pathway (M00096)
* Lycopene biosynthesis, geranylgeranyl-PP => lycopene (M00097)
* Photorespiration (M00532)
* Leucine biosynthesis, 2-oxoisovalerate => 2-oxoisocaproate (M00432)
* Phenylalanine biosynthesis, chorismate => arogenate => phenylalanine (M00910)
* Gibberellin A12 biosynthesis, plants, GAPP => GA12 (M00927)
* Phytosterol biosynthesis, squalene 2,3-epoxide => campesterol/sitosterol (M00917)
* Phylloquinone biosynthesis, chorismate (+ phytyl-PP) => phylloquinol (M00932)
* Plastoquinone biosynthesis, homogentisate + solanesyl-PP => plastoquinol (M00933)
* Gibberellin A4/A1 biosynthesis, plants, GA12/GA53 => GA4/GA1 (M00928)
* Lutein biosynthesis, plants, lycopene => lutein (M01040)
* Xanthophyll cycle (M01046)
* Zeaxanthin biosynthesis, lycopene => beta-carotene => zeaxanthin (M01045)
